AGORA 1.03 Bacillus pseudofirmus OF4: Fructose and mannose metabolism
Organism: Bacillus pseudofirmus OF4
12 reactions and 12 genes.

1. Fucokinase, EC 2.7.1.52
   ATP + L-fucose => ADP + L-Fucose 1-phosphate + proton  (cytosol)
   Genes: g.1270.peg.1315

2. mannitol-1-phosphate 5-dehydrogenase, EC 1.1.1.17
   D-Mannitol 1-phosphate + Nicotinamide adenine dinucleotide <=> D-Fructose 6-phosphate + proton + Nicotinamide adenine dinucleotide - reduced  (cytosol)
   Genes: g.1270.peg.4205 or g.1270.peg.4205

3. Mannose-6-Phosphate Isomerase, EC 5.3.1.8
   D-Mannose 6-phosphate <=> D-Fructose 6-phosphate  (cytosol)
   Genes: g.1270.peg.2932

4. UTP:D-Fructose-6-Phosphate 1-Phosphotransferase
   D-Fructose 6-phosphate + UTP => D-Fructose 1,6-bisphosphate + proton + UDP  (cytosol)
   Genes: g.1270.peg.4197

5. mannose-1-phosphate guanylyltransferase, EC 2.7.7.13
   GTP + proton + D-Mannose 1-phosphate => GDP-alpha-D-mannose(2-) + Diphosphate  (cytosol)
   Genes: g.1270.peg.1993 or g.1270.peg.1993

6. Phosphomannomutase, EC 5.4.2.8
   D-Mannose 1-phosphate <=> D-Mannose 6-phosphate  (cytosol)
   Genes: g.1270.peg.1008 or g.1270.peg.1993

7. D-Sorbitol Dehydrogenase (D-Fructose Producing), EC 1.1.1.14, 1.1.1.15
   Nicotinamide adenine dinucleotide + D-glucitol => D-Fructose + proton + Nicotinamide adenine dinucleotide - reduced  (cytosol)
   Genes: g.1270.peg.3255

8. Hexokinase (D-Fructose:ATP), EC 2.7.1.1, 2.7.1.4
   ATP + D-Fructose => ADP + D-Fructose 6-phosphate + proton  (cytosol)
   Genes: g.1270.peg.2689

9. Ketohexokinase, EC 2.7.1.3
   ATP + D-Fructose => ADP + D-Fructose 1-phosphate + proton  (cytosol)
   Genes: g.1270.peg.3198

10. D-Fructose 1-Phosphate D-Glyceraldehyde-3-Phosphate-Lyase, EC 4.1.2.13
   D-Fructose 1-phosphate <=> Dihydroxyacetone phosphate + D-Glyceraldehyde  (cytosol)
   Genes: g.1270.peg.165

11. Triokinase, EC 2.7.1.28
   ATP + D-Glyceraldehyde => ADP + Glyceraldehyde 3-phosphate + proton  (cytosol)
   Genes: g.1270.peg.353

12. xylose isomerase, EC 5.3.1.5
   D-glucose <=> D-Fructose  (cytosol)
   Genes: g.1270.peg.4154